Cardiolipin Biosynthesis CL(i-12:0/16:0/i-22:0/24:0) (SMP0315312)

Organism: Mus musculus
Category: Metabolite Pathway / Metabolic

Description
Cardiolipin (CL) is an important component of the inner mitochondrial membrane where it constitutes about 20% of the total lipid composition. It is essential for the optimal function of numerous enzymes that are involved in mitochondrial energy metabolism (Wikipedia). Cardiolipin biosynthesis occurs mainly in the mitochondria, but there also exists an alternative synthesis route for CDP-diacylglycerol that takes place in the endoplasmic reticulum. This second route may supplement this pathway. All membrane-localized enzymes are coloured dark green in the image. First, dihydroxyacetone phosphate (or glycerone phosphate) from glycolysis is used by the cytosolic enzyme glycerol-3-phosphate dehydrogenase [NAD(+)] to synthesize sn-glycerol 3-phosphate. Second, the mitochondrial outer membrane enzyme glycerol-3-phosphate acyltransferase esterifies an acyl-group to the sn-1 position of sn-glycerol 3-phosphate to form 1-acyl-sn-glycerol 3-phosphate (lysophosphatidic acid or LPA). Third, the enzyme 1-acyl-sn-glycerol-3-phosphate acyltransferase converts LPA into phosphatidic acid (PA or 1,2-diacyl-sn-glycerol 3-phosphate) by esterifying an acyl-group to the sn-2 position of the glycerol backbone. PA is then transferred to the inner mitochondrial membrane to continue cardiolipin synthesis. Fourth, magnesium-dependent phosphatidate cytidylyltransferase catalyzes the conversion of PA into CDP-diacylglycerol. Fifth, CDP-diacylglycerol--glycerol-3-phosphate 3-phosphatidyltransferase synthesizes phosphatidylglycerophosphate (PGP). Sixth, phosphatidylglycerophosphatase and protein-tyrosine phosphatase dephosphorylates PGP to form phosphatidylglycerol (PG). Last, cardiolipin synthase catalyzes the synthesis of cardiolipin by transferring a phosphatidyl group from a second CDP-diacylglycerol to PG. It requires a divalent metal cation cofactor.

References
PMID 3027100, PMID 3755721, PMID 3015943, PMID 1721057, PMID 16682971, PMID 16141072